Histidine metabolism in Lentilactobacillus parabuchneri
Subsystem of Lactobacillus parabuchneri strain FAM23168 (Tjmoutinho/Lactobacillus), a genome-scale metabolic model of Lentilactobacillus parabuchneri. It holds 13 reactions and 11 genes.
The model file names no subsystems; reactions are grouped by the subsystem or pathway that their identifiers have in BiGG, VMH, KEGG or MetaCyc, so a group may be only a fragment of its pathway.

reaction | equation | compartment | EC | gene rule | PMID
rxn02320_c: 5-Amino-2-oxopentanoate:2-oxoglutarate aminotransferase | 2-Oxoglutarate + L-histidinol-phosphate <-> L-Glutamate + imidazole acetol-phosphate | cytosol | 2.6.1.9 | 152331_._22_._peg_._108 | -
rxn01639_c: N-Formimino-L-glutamate formiminohydrolase | L-Glutamate + Formamide -> H2O + N-Formimino-L-glutamate | cytosol | 3.5.3.8 | 152331_._22_._peg_._485 | -
rxn01641_c: 5-Formiminotetrahydrofolate:L-glutamate N-formiminotransferase | L-Glutamate + 5-Formiminotetrahydrofolate <-> Tetrahydrofolate + N-Formimino-L-glutamate | cytosol | 2.1.2.5 | 152331_._22_._peg_._2024 | -
rxn02160_c: L-Histidinol-phosphate phosphohydrolase | H2O + L-histidinol-phosphate -> Phosphate + L-Histidinol | cytosol | 3.1.3.15 | 152331_._22_._peg_._118 | -
rxn02159_c: L-Histidinol:NAD+ oxidoreductase | NAD + L-Histidinol <-> NADH + H+ + L-Histidinal | cytosol | 1.1.1.23 | 152331_._22_._peg_._183 or 152331_._22_._peg_._183 | -
rxn00863_c: L-Histidinal:NAD+ oxidoreductase | H2O + NAD + L-Histidinal -> NADH + 2 H+ + L-Histidine | cytosol | 1.1.1.23 | 152331_._22_._peg_._183 or 152331_._22_._peg_._183 | -
rxn02353_c: beta-Alanyl-N(pai)-methyl-L-histidine hydrolase | H2O + Anserine <-> beta-Alanine + 1-Methylhistidine | cytosol | 3.4.13.20, 3.4.13.5 | 152331_._22_._peg_._2215 | -
rxn00376_c: N-Formyl-L-aspartate amidohydrolase | H2O + N-Formyl-L-aspartate <-> L-Aspartate + Formate | cytosol | 3.5.1.15, 3.5.1.8 | 152331_._22_._peg_._1887 | -
rxn02834_c: Phosphoribosyl-ATP pyrophosphohydrolase | H2O + Phosphoribosyl-ATP -> PPi + 2 H+ + Phosphoribosyl-AMP | cytosol | 3.6.1.31 | 152331_._22_._peg_._109 | -
rxn02835_c: 1-(5-phospho-D-ribosyl)-AMP 1,6-hydrolase | H2O + Phosphoribosyl-AMP <-> phosphoribosylformiminoaicar-phosphate | cytosol | 3.5.4.19 | 152331_._22_._peg_._109 | -
rxn03175_c: N-(5'-Phospho-D-ribosylformimino)-5-amino-1- (5''-phospho-D-ribosyl)-4-imidazolecarboxamide ketol-isomerase | H+ + phosphoribosylformiminoaicar-phosphate <-> phosphoribulosylformimino-AICAR-phosphate | cytosol | 5.3.1.16 | 152331_._22_._peg_._112 | -
rxn03135_c: Imidazole-glycerol-3-phosphate synthase | L-Glutamine + phosphoribulosylformimino-AICAR-phosphate -> L-Glutamate + 2 H+ + D-erythro-imidazol-glycerol-phosphate + AICAR | cytosol | 2.4.2.-, 4.1.3.-, 4.3.2.10 | 152331_._22_._peg_._111 | -
rxn02473_c: D-erythro-1-(Imidazol-4-yl)glycerol 3-phosphate hydro-lyase | D-erythro-imidazol-glycerol-phosphate -> H2O + imidazole acetol-phosphate | cytosol | 4.2.1.19 | 152331_._22_._peg_._114 | -